Peptidoglycan biosynthesis in Nocardia higoensis NBRC 100133
Subsystem of 1206730.4 (emmamglass/ProbioticsAndWomensHealth), a genome-scale metabolic model of Nocardia higoensis NBRC 100133. It holds 6 reactions and 13 genes.
The model file names no subsystems; reactions are grouped by the subsystem or pathway that their identifiers have in BiGG, VMH, KEGG or MetaCyc, so a group may be only a fragment of its pathway.
Identifiers like dsf:UWK_01734 are KEGG genes, often of other species, which seem to stand in for this genome's matching genes.

reaction | equation | compartment | EC | gene rule | PMID
rxn03140_c: Udp-N-Acetylmuramoyl-L-Alanyl-D-Glutamyl-L-Lysine:Alanyl-D-Alanine Ligase (Adp-Forming) | UDP-N-acetylmuramoyl-L-alanyl-D-glutamyl-L-lysine + ATP + Ala-Ala <=> UDP-N-acetylmuramoyl-L-alanyl-D-glutamyl-L-lysyl-D-alanyl-D-alanine + ADP + Phosphate + H+ | cytosol | 6.3.2.10 | dsf:UWK_01734 or nfr:ERS450000_02351 or slac:SKTS_14590 or halk:CUU95_12670 or hmo:HM1_1592 | -
rxn03901_c: Undecaprenyl-diphosphate phosphohydrolase | Bactoprenyl diphosphate + H2O => Undecaprenylphosphate + Phosphate + 2 H+ | cytosol | 3.6.1.27 | cvt:B843_12120 or bif:N288_25945 or nfa:NFA_29300 or star:G3545_27300 or paih:ASL14_04180 | -
rxn03903_c: Udpmurac(Oyl-L-Ala-D-Gamma-Glu-L-Lys-D-Ala-D-Ala):Undecaprenyl-Phosphate Phospho-N-Acetylmuramoyl-Pentapeptide-Transferase | UDPMurAc(oyl-L-Ala-D-gamma-Glu-L-Lys-D-Ala-D-Ala) + Undecaprenylphosphate <=> MurAc(oyl-L-Ala-D-gamma-Glu-L-Lys-D-Ala-D-Ala)-diphospho- undecaprenol + UMP | cytosol | 2.7.8.13 | nfa:NFA_17630 | -
rxn03904_c: Udp-N-Acetylmuramoyl-L-Alanyl-Gamma-D-Glutamyl-Meso-2,6-Diaminopimeloyl-D-Alanyl-D-Alanine:Undecaprenyl-Phosphate Phospho-N-Acetylmuramoyl-Pentapeptide-Transferase | Undecaprenylphosphate + UDP-N-acetylmuramoyl-L-alanyl-D-glutamyl-6-carboxy-L-lysyl-D-alanyl- D-alanine <=> Undecaprenyl-diphospho-N-acetylmuramoyl-L-alanyl-D-glutamyl-meso-2-6-diaminopimeloyl-D-alanyl-D-alanine + UMP | cytosol | 2.7.8.13 | nfa:NFA_17630 | -
rxn03408_c: Udp-N-Acetyl-D-Glucosamine:Undecaprenyl-Diphospho-N-Acetylmuramoyl-L-Alanyl-Gamma-D-Glutamyl-Meso-2,6-Diaminopimeloyl-D-Alanyl-D-Alanine 4-Beta-N-Acetylglucosaminlytransferase | Undecaprenyl-diphospho-N-acetylmuramoyl-L-alanyl-D-glutamyl-meso-2-6-diaminopimeloyl-D-alanyl-D-alanine + UDP-N-acetylglucosamine <=> Undecaprenyl-diphospho-N-acetylmuramoyl--N-acetylglucosamine-L-ala-D-glu-meso-2-6-diaminopimeloyl-D-ala-D-ala + UDP | cytosol | 2.4.1.227 | lxy:O159_16300 or nfr:ERS450000_02347 | -
rxn03933_c: Udp-N-Acetyl-D-Glucosamine:N-Acetyl-Alpha-D-Muramyl(Oyl-L-Ala-Gamma-D-Glu-L-Lys-D-Ala-D-Ala)-Diphosphoundecaprenol 4-Beta-N-Acetylglucosaminlytransferase | UDP-N-acetylglucosamine + MurAc(oyl-L-Ala-D-gamma-Glu-L-Lys-D-Ala-D-Ala)-diphospho- undecaprenol <=> Undecaprenyl-diphospho-N-acetylmuramoyl-(N-acetylglucosamine)-L-alanyl-gamma-D-glutamyl-L-lysyl-D-alanyl-D-alanine + UDP | cytosol | 2.4.1.227 | lxy:O159_16300 or nfr:ERS450000_02347 | -

Genes: dsf:UWK_01734, nfr:ERS450000_02351, slac:SKTS_14590, halk:CUU95_12670, hmo:HM1_1592, cvt:B843_12120, bif:N288_25945, nfa:NFA_29300, star:G3545_27300, paih:ASL14_04180, nfa:NFA_17630, lxy:O159_16300, nfr:ERS450000_02347